Pathway: Ribosome biogenesis in eukaryotes - Pseudomonas paraeruginosa
KEGG pathway ppaa03008
Organism: Pseudomonas paraeruginosa (Prokaryotes > Bacteria > other Gammaproteobacteria > Pseudomonas)
Genes are placed on KEGG's reference pathway by orthology. The organism may not use every step.
Only part of this genome's gene assignments is listed here.
Class: Genetic Information Processing > Translation

Ribosomes are the cellular factories responsible for making proteins. In eukaryotes, ribosome biogenesis involves the production and correct assembly of four rRNAs and about 80 ribosomal proteins. It requires hundreds of factors not present in the mature particle. In the absence of these proteins, ribosome biogenesis is stalled and cell growth is terminated even under optimal growth conditions. The primary pre-rRNA transcript is assembled into the 90S pre-ribosome, which contains both 40S and 60S assembly factors. Within this complex, the pre-rRNA is cleaved. pre-60S ribosomes are subjected to several sequential processing steps in the nucleoplasm involving numerous assembly intermediates before it is exported to the cytoplasm and matured into the 60S ribosomal subunit. The pre-40S ribosome is matured to the small ribosomal subunit in the cytoplasm by cleavage.

Genes:
* B7D75_24800: serine protein kinase RIO [K07178; EC 2.7.11.1]
* B7D75_25750: oligoribonuclease [K13288; EC 3.1.-.-]
